Fatty acid biosynthesis in Helicobacter pylori oki102
Subsystem of 1382920.3 (emmamglass/PATHGENN), a genome-scale metabolic model of Helicobacter pylori oki102. It holds 39 reactions and 10 genes.
The model file names no subsystems; reactions are grouped by the subsystem or pathway that their identifiers have in BiGG, VMH, KEGG or MetaCyc, so a group may be only a fragment of its pathway.
The model names genes by KEGG entries, such as hpyb:HPOKI102_05680. These are probably homologs, not this organism's own genes.

- Acetyl-CoA + H2CO3 + ATP → Malonyl-CoA + ADP + Phosphate + H+ in the cytosol. ACCOACr (EC 6.4.1.2), encoded by hpyb:HPOKI102_05680 or hpc:HPPC_04800 or hpyb:HPOKI102_04225 or hpa:HPAG1_1022.
- H+ + Malonyl-CoA + ACP ⇌ CoA + Malonyl-acyl-carrierprotein- in the cytosol. FabD (EC 2.3.1.39, 2.3.1.85, 2.3.1.86), encoded by hpyb:HPOKI102_00735.
- Malonyl-acyl-carrierprotein- + Butyryl-ACP ⇌ CO2 + 3-Oxohexanoyl-[acp] + ACP in the cytosol. 3-oxo-hexanoyl-[acyl-carrier protein] synthase (EC 2.3.1.179, 2.3.1.180, 2.3.1.41), encoded by hep:HPPN120_02740.
- NADP + D-3-Hydroxyhexanoyl-[acp] ⇌ 3-Oxohexanoyl-[acp] + NADPH in the cytosol. 3-Hydroxyhexanoyl-[Acyl-Carrier Protein] Reductase (EC 1.1.1.100, 2.3.1.85, 2.3.1.86), encoded by pmx:PERMA_1399 or hpyb:HPOKI102_04210.
- Myristoyl-ACP + Malonyl-acyl-carrierprotein- ⇌ CO2 + 3-oxohexadecanoyl-acp + ACP in the cytosol. 3-oxoacyl-[acyl-carrier-protein] synthase (EC 2.3.1.179, 2.3.1.180, 2.3.1.41), encoded by hep:HPPN120_02740.
- NADP + 2 H+ + R-3-hydroxypalmitoyl-acyl-carrierprotein- ⇌ 3-oxohexadecanoyl-acp + NADPH in the cytosol. (3R)-3-Hydroxypalmitoyl-[acyl-carrier-protein]:NADP+ oxidoreductase (EC 1.1.1.100, 2.3.1.85, 2.3.1.86), encoded by pmx:PERMA_1399 or hpyb:HPOKI102_04210.
- Octanoyl-ACP + Malonyl-acyl-carrierprotein- ⇌ CO2 + 3-oxodecanoyl-acp + ACP in the cytosol. 3-oxo-decanoyl-[acyl-carrier protein] synthase (EC 2.3.1.179, 2.3.1.180, 2.3.1.41), encoded by hep:HPPN120_02740.
- NADP + (R)-3-Hydroxydecanoyl-[acyl-carrier protein] ⇌ 3-oxodecanoyl-acp + NADPH + H+ in the cytosol. (3R)-3-Hydroxydecanoyl-[acyl-carrier-protein]:NADP+ oxidoreductase (EC 1.1.1.100, 2.3.1.85, 2.3.1.86), encoded by pmx:PERMA_1399 or hpyb:HPOKI102_04210.
- Dodecanoyl-ACP + Malonyl-acyl-carrierprotein- ⇌ CO2 + 3-oxotetradecanoyl-acp + ACP in the cytosol. Beta-Ketoacyl-Acp Synthetase (EC 2.3.1.179, 2.3.1.180, 2.3.1.41), encoded by hep:HPPN120_02740.
- NADP + HMA ⇌ 3-oxotetradecanoyl-acp + NADPH in the cytosol. 3-Oxo-Meristoyl-[Acyl-Carrier Protein] Reductase (EC 1.1.1.100, 2.3.1.85, 2.3.1.86), encoded by pmx:PERMA_1399 or hpyb:HPOKI102_04210.
- H+ + Hexanoyl-ACP + Malonyl-acyl-carrierprotein- ⇌ CO2 + 3-oxooctanoyl-acp + ACP in the cytosol. 3-oxo-octanoyl-[acyl-carrier protein] synthase (EC 2.3.1.179, 2.3.1.180, 2.3.1.41), encoded by hep:HPPN120_02740.
- NADP + (R)-3-Hydroxyoctanoyl-[acyl-carrier protein] ⇌ 3-oxooctanoyl-acp + NADPH + H+ in the cytosol. (3R)-3-Hydroxyoctanoyl-[acyl-carrier-protein]:NADP+ oxidoreductase (EC 1.1.1.100, 2.3.1.85, 2.3.1.86), encoded by pmx:PERMA_1399 or hpyb:HPOKI102_04210.
- Acetyl-ACP + Malonyl-acyl-carrierprotein- ⇌ CO2 + Acetoacetyl-ACP + ACP in the cytosol. Acetoacetyl-[Acyl-Carrier Protein] Synthase (EC 2.3.1.179, 2.3.1.180, 2.3.1.41), encoded by hep:HPPN120_02740.
- NADP + (R)-3-Hydroxybutanoyl-[acyl-carrier protein] ⇌ Acetoacetyl-ACP + NADPH in the cytosol. (3R)-3-Hydroxybutanoyl-[acyl-carrier protein]:NADP+ oxidoreductase (EC 1.1.1.100, 2.3.1.85, 2.3.1.86), encoded by pmx:PERMA_1399 or hpyb:HPOKI102_04210.
- Decanoyl-ACP + Malonyl-acyl-carrierprotein- ⇌ CO2 + 3-oxododecanoyl-acp + ACP in the cytosol. 3-oxo-dodecanoyl-[acyl-carrier protein] synthase (EC 2.3.1.179, 2.3.1.180, 2.3.1.41), encoded by hep:HPPN120_02740.
- NADP + D-3-Hydroxydodecanoyl-[acp] ⇌ 3-oxododecanoyl-acp + NADPH in the cytosol. 3-Oxo-Dodecanoyl-[Acyl-Carrier Protein] Reductase (EC 1.1.1.100, 2.3.1.85, 2.3.1.86), encoded by pmx:PERMA_1399 or hpyb:HPOKI102_04210.
- H+ + hexadecanoyl-acp + Malonyl-acyl-carrierprotein- ⇌ 3-Oxostearoyl-[acp] + CO2 + ACP in the cytosol. 3-Oxoacyl-[Acyl-Carrier-Protein] Synthase Homolog (EC 2.3.1.-, 2.3.1.179, 2.3.1.41), encoded by hep:HPPN120_02740.
- Acetyl-CoA + ACP → CoA + Acetyl-ACP in the cytosol. acetyl-CoA:[acyl-carrier-protein] S-acetyltransferase (EC 2.3.1.179, 2.3.1.180, 2.3.1.38), no gene assigned.
- (R)-3-Hydroxyoctanoyl-[acyl-carrier protein] ⇌ (2E)-Octenoyl-[acp] + H2O in the cytosol. Fatty-Acid Synthase (EC 2.3.1.85, 2.3.1.86, 4.2.1.58), encoded by hpyb:HPOKI102_00400.
- NADPH + H+ + (2E)-Octenoyl-[acp] ⇌ Octanoyl-ACP + NADP in the cytosol. Enoyl-[Acyl-Carrier-Protein] Reductase (Nadph) (N-C8:0) (EC 1.3.1.10, 1.3.1.39, 2.3.1.85), encoded by hpyo:HPOK113_0203.
- NAD + Octanoyl-ACP ⇌ NADH + H+ + (2E)-Octenoyl-[acp] in the cytosol. Trans Oct-2-Enoyl-[Acp] Reductase (EC 1.3.1.9, 2.3.1.86), encoded by hpyo:HPOK113_0203.
- D-3-Hydroxyhexanoyl-[acp] ⇌ (2E)-Hexenoyl-[acp] + H2O in the cytosol. Fatty-Acid Synthase (EC 2.3.1.85, 2.3.1.86, 4.2.1.58), encoded by hpyb:HPOKI102_00400.
- NADPH + H+ + (2E)-Hexenoyl-[acp] ⇌ Hexanoyl-ACP + NADP in the cytosol. Enoyl-[Acyl-Carrier-Protein] Reductase (Nadph) (N-C6:0) (EC 1.3.1.10, 1.3.1.39, 2.3.1.85), encoded by hpyo:HPOK113_0203.
- NAD + Hexanoyl-ACP ⇌ NADH + H+ + (2E)-Hexenoyl-[acp] in the cytosol. Trans Hex-2-Enoyl-[Acp]-Reductase (EC 1.3.1.9, 2.3.1.86), encoded by hpyo:HPOK113_0203.
- (R)-3-Hydroxydecanoyl-[acyl-carrier protein] ⇌ (2E)-Decenoyl-[acp] + H2O + H+ in the cytosol. Fatty-Acid Synthase (EC 2.3.1.85, 2.3.1.86, 4.2.1.58), encoded by hpyb:HPOKI102_00400.
- Decanoyl-ACP + NAD ⇌ NADH + 2 H+ + (2E)-Decenoyl-[acp] in the cytosol. 2enoyl-acp reductase (c10:0) (EC 1.3.1.9, 2.3.1.86), encoded by hpyo:HPOK113_0203.
- NADPH + 2 H+ + (2E)-Decenoyl-[acp] ⇌ NADP + Decanoyl-ACP in the cytosol. Enoyl-[Acyl-Carrier-Protein] Reductase (Nadph) (N-C10:0) (EC 1.3.1.10, 2.3.1.85), encoded by hpyo:HPOK113_0203.
- (R)-3-Hydroxybutanoyl-[acyl-carrier protein] ⇌ But-2-enoyl-[acyl-carrier protein] + H2O in the cytosol. Crotonoyl-[Acyl-Carrier-Protein] Hydratase (EC 4.2.1.58), encoded by hpyb:HPOKI102_00400.
- Butyryl-ACP + NAD ⇌ NADH + 2 H+ + But-2-enoyl-[acyl-carrier protein] in the cytosol. 2enoyl-acp reductase (c4:0) (EC 1.3.1.9, 2.3.1.86), encoded by hpyo:HPOK113_0203.
- NADPH + 2 H+ + But-2-enoyl-[acyl-carrier protein] ⇌ NADP + Butyryl-ACP in the cytosol. Enoyl-[Acyl-Carrier-Protein] Reductase (Nadph) (N-C4:0) (EC 1.3.1.10), encoded by hpyo:HPOK113_0203.
- D-3-Hydroxydodecanoyl-[acp] ⇌ (2E)-Dodecenoyl-[acp] + H2O in the cytosol. Fatty-Acid Synthase (EC 2.3.1.85, 2.3.1.86, 4.2.1.58), encoded by hpyb:HPOKI102_00400.
- NAD + Dodecanoyl-ACP ⇌ NADH + 2 H+ + (2E)-Dodecenoyl-[acp] in the cytosol. Trans Dodec-2-Enoyl-[Acp] Reductase (EC 1.3.1.9, 2.3.1.86), encoded by hpyo:HPOK113_0203.
- NADPH + 2 H+ + (2E)-Dodecenoyl-[acp] ⇌ NADP + Dodecanoyl-ACP in the cytosol. Enoyl-[Acyl-Carrier-Protein] Reductase (Nadph) (N-C12:0) (EC 1.3.1.10, 1.3.1.39, 2.3.1.85), encoded by hpyo:HPOK113_0203.
- HMA ⇌ (2E)-Tetradecenoyl-[acp] + H2O in the cytosol. Fatty-Acid Synthase (EC 2.3.1.85, 2.3.1.86, 4.2.1.59), encoded by hpyb:HPOKI102_00400.
- Myristoyl-ACP + NAD ⇌ NADH + 2 H+ + (2E)-Tetradecenoyl-[acp] in the cytosol. C-acyltransferase(decarboxylating, oxoacyl- and enoyl-reducing) (EC 1.3.1.9, 2.3.1.86), encoded by hpyo:HPOK113_0203.
- NADP + Myristoyl-ACP ⇌ NADPH + 2 H+ + (2E)-Tetradecenoyl-[acp] in the cytosol. C-acyltransferase(decarboxylating, oxoacyl- and enoyl-reducing and (EC 1.3.1.10, 2.3.1.85), encoded by hpyo:HPOK113_0203.
- R-3-hydroxypalmitoyl-acyl-carrierprotein- + 2 H+ ⇌ (2E)-Hexadecenoyl-[acp] + H2O in the cytosol. Fatty-Acid Synthase (EC 2.3.1.85, 2.3.1.86, 4.2.1.61), encoded by hpyb:HPOKI102_00400.
- NADPH + H+ + (2E)-Hexadecenoyl-[acp] ⇌ hexadecanoyl-acp + NADP in the cytosol. Hexadecanoyl-[Acyl-Carrier Protein:Malonyl-Coa (EC 1.3.1.10, 2.3.1.85), encoded by hpyo:HPOK113_0203.
- NAD + hexadecanoyl-acp ⇌ NADH + H+ + (2E)-Hexadecenoyl-[acp] in the cytosol. 2enoyl-acp reductase (c16:0) (EC 1.3.1.9, 2.3.1.86), encoded by hpyo:HPOK113_0203.

Genes: hpyb:HPOKI102_05680, hpc:HPPC_04800, hpyb:HPOKI102_04225, hpa:HPAG1_1022, hpyb:HPOKI102_00400, pmx:PERMA_1399, hpyb:HPOKI102_04210, hpyo:HPOK113_0203, hep:HPPN120_02740, hpyb:HPOKI102_00735